iCHOv1 (SBRG/bigg_models_data): KERATAN SULFATE SYNTHESIS
Organism: an organism or community that the file does not name
59 reactions and 21 genes.

- CMP-N-acetyl-beta-neuraminate(2-) + Core 2 → H+ + CMP + keratan sulfate II biosynthesis, precursor 1 in the Golgi apparatus. beta-galactoside alpha-2,3-sialyltransferase (core 2), encoded by (100689440) or (100754088) or (100767717).
- UDP-D-galactose(2-) + keratan sulfate II biosynthesis, precursor 1 → H+ + UDP + keratan sulfate II biosynthesis, precursor 2 in the Golgi apparatus. beta-N-acetylglucosaminylglycopeptide beta-1,4-galactosyltransferase, Golgi, encoded by (100689347) or (100689430) or (100689346) or (100689434).
- UDP-N-acetyl-alpha-D-glucosamine(2-) + keratan sulfate II biosynthesis, precursor 2 → H+ + UDP + keratan sulfate II biosynthesis, precursor 3 in the Golgi apparatus. N-acetyllactosaminide beta-1,3-N-acetylglucosaminyltransferase, Golgi apparatus, encoded by (100766691) or (100769077) or (100762253) or (100760456) or (100751193) or (100773213) or (103161689) or (103160327).
- UDP-D-galactose(2-) + keratan sulfate II biosynthesis, precursor 3 → H+ + UDP + keratan sulfate II biosynthesis, precursor 4 in the Golgi apparatus. beta-N-acetylglucosaminylglycopeptide beta-1,4-galactosyltransferase, Golgi, encoded by (100689347) or (100689430) or (100689346) or (100689434).
- UDP-N-acetyl-alpha-D-glucosamine(2-) + keratan sulfate II biosynthesis, precursor 4 → H+ + UDP + keratan sulfate II biosynthesis, precursor 5 in the Golgi apparatus. N-acetyllactosaminide beta-1,3-N-acetylglucosaminyltransferase, Golgi apparatus, encoded by (100766691) or (100769077) or (100762253) or (100760456) or (100751193) or (100773213) or (103161689) or (103160327).
- 3'-Phosphoadenosine 5'-phosphosulfate; (2R,3S,4R,5R)-5-(6-amino-9H-purin-9-yl)-4-hydroxy-2-({[(sulfonatooxy)phosphinato]oxy}methyl)oxolan-3-yl phosphate + keratan sulfate II biosynthesis, precursor 5 → H+ + adenosine 3',5'-bismonophosphate(4-) + keratan sulfate II biosynthesis, precursor 6 in the Golgi apparatus. galactose/N-acetylglucosamine 6-O-sulfotransferase, Golgi apparatus, encoded by (100767419) or (100759418) or (100770004) or (100770004).
- UDP-D-galactose(2-) + keratan sulfate II biosynthesis, precursor 6 → H+ + UDP + keratan sulfate II biosynthesis, precursor 7 in the Golgi apparatus. beta-N-acetylglucosaminylglycopeptide beta-1,4-galactosyltransferase, Golgi, encoded by (100689347) or (100689430) or (100689346) or (100689434).
- UDP-N-acetyl-alpha-D-glucosamine(2-) + keratan sulfate II biosynthesis, precursor 7 → H+ + UDP + keratan sulfate II biosynthesis, precursor 8 in the Golgi apparatus. N-acetyllactosaminide beta-1,3-N-acetylglucosaminyltransferase, Golgi apparatus, encoded by (100766691) or (100769077) or (100762253) or (100760456) or (100751193) or (100773213) or (103161689) or (103160327).
- 3'-Phosphoadenosine 5'-phosphosulfate; (2R,3S,4R,5R)-5-(6-amino-9H-purin-9-yl)-4-hydroxy-2-({[(sulfonatooxy)phosphinato]oxy}methyl)oxolan-3-yl phosphate + keratan sulfate II biosynthesis, precursor 8 → H+ + adenosine 3',5'-bismonophosphate(4-) + keratan sulfate II biosynthesis, precursor 9 in the Golgi apparatus. galactose/N-acetylglucosamine 6-O-sulfotransferase, Golgi apparatus, encoded by (100767419) or (100759418) or (100770004) or (100770004).
- UDP-D-galactose(2-) + keratan sulfate II biosynthesis, precursor 9 → H+ + UDP + keratan sulfate II biosynthesis, precursor 10 in the Golgi apparatus. beta-N-acetylglucosaminylglycopeptide beta-1,4-galactosyltransferase, Golgi, encoded by (100689347) or (100689430) or (100689346) or (100689434).
- 3'-Phosphoadenosine 5'-phosphosulfate; (2R,3S,4R,5R)-5-(6-amino-9H-purin-9-yl)-4-hydroxy-2-({[(sulfonatooxy)phosphinato]oxy}methyl)oxolan-3-yl phosphate + keratan sulfate II biosynthesis, precursor 10 → H+ + adenosine 3',5'-bismonophosphate(4-) + keratan sulfate II (core 2-linked) in the Golgi apparatus. galactose/N-acetylglucosamine 6-O-sulfotransferase, Golgi apparatus, encoded by (100774066) or (100758880).
- 2 UDP-D-galactose(2-) + Core 4 → 2 H+ + 2 UDP + keratan sulfate II biosynthesis, precursor 1 in the Golgi apparatus. beta-N-acetylglucosaminylglycopeptide beta-1,4-galactosyltransferase, Golgi, encoded by (100689347) or (100689430) or (100689346) or (100689434).
- CMP-N-acetyl-beta-neuraminate(2-) + keratan sulfate II biosynthesis, precursor 1 → H+ + CMP + keratan sulfate II boisynthesis, precursor 2 in the Golgi apparatus. beta-galactoside alpha-2,3-sialyltransferase, encoded by (100689440) or (100754088) or (100767717).
- UDP-N-acetyl-alpha-D-glucosamine(2-) + keratan sulfate II boisynthesis, precursor 2 → H+ + UDP + keratan sulfate II biosynthesis, precursor 3 in the Golgi apparatus. N-acetyllactosaminide beta-1,3-N-acetylglucosaminyltransferase, Golgi apparatus, encoded by (100766691) or (100769077) or (100762253) or (100760456) or (100751193) or (100773213) or (103161689) or (103160327).
- UDP-D-galactose(2-) + keratan sulfate II biosynthesis, precursor 3 → H+ + UDP + keratan sulfate II biosynthesis, precursor 4 in the Golgi apparatus. beta-N-acetylglucosaminylglycopeptide beta-1,4-galactosyltransferase, Golgi, encoded by (100689347) or (100689430) or (100689346) or (100689434).
- UDP-N-acetyl-alpha-D-glucosamine(2-) + keratan sulfate II biosynthesis, precursor 4 → H+ + UDP + keratan sulfate II biosynthesis, precursor 5 in the Golgi apparatus. N-acetyllactosaminide beta-1,3-N-acetylglucosaminyltransferase, Golgi apparatus, encoded by (100766691) or (100769077) or (100762253) or (100760456) or (100751193) or (100773213) or (103161689) or (103160327).
- 3'-Phosphoadenosine 5'-phosphosulfate; (2R,3S,4R,5R)-5-(6-amino-9H-purin-9-yl)-4-hydroxy-2-({[(sulfonatooxy)phosphinato]oxy}methyl)oxolan-3-yl phosphate + keratan sulfate II biosynthesis, precursor 5 → H+ + adenosine 3',5'-bismonophosphate(4-) + keratan sulfate II biosynthesis, precursor 6 in the Golgi apparatus. galactose/N-acetylglucosamine 6-O-sulfotransferase, Golgi apparatus, encoded by (100767419) or (100759418) or (100770004) or (100770004).
- UDP-D-galactose(2-) + keratan sulfate II biosynthesis, precursor 6 → H+ + UDP + keratan sulfate II biosynthesis, precursor 7 in the Golgi apparatus. beta-N-acetylglucosaminylglycopeptide beta-1,4-galactosyltransferase, Golgi, encoded by (100689347) or (100689430) or (100689346) or (100689434).
- UDP-N-acetyl-alpha-D-glucosamine(2-) + keratan sulfate II biosynthesis, precursor 7 → H+ + UDP + keratan sulfate II biosynthesis, precursor 8 in the Golgi apparatus. N-acetyllactosaminide beta-1,3-N-acetylglucosaminyltransferase, Golgi apparatus, encoded by (100766691) or (100769077) or (100762253) or (100760456) or (100751193) or (100773213) or (103161689) or (103160327).
- 3'-Phosphoadenosine 5'-phosphosulfate; (2R,3S,4R,5R)-5-(6-amino-9H-purin-9-yl)-4-hydroxy-2-({[(sulfonatooxy)phosphinato]oxy}methyl)oxolan-3-yl phosphate + keratan sulfate II biosynthesis, precursor 8 → H+ + adenosine 3',5'-bismonophosphate(4-) + keratan sulfate II biosynthesis, precursor 9 in the Golgi apparatus. galactose/N-acetylglucosamine 6-O-sulfotransferase, Golgi apparatus, encoded by (100767419) or (100759418) or (100770004) or (100770004).
- UDP-D-galactose(2-) + keratan sulfate II biosynthesis, precursor 9 → H+ + UDP + keratan sulfate II biosynthesis, precursor 10 in the Golgi apparatus. beta-N-acetylglucosaminylglycopeptide beta-1,4-galactosyltransferase, Golgi, encoded by (100689347) or (100689430) or (100689346) or (100689434).
- 3'-Phosphoadenosine 5'-phosphosulfate; (2R,3S,4R,5R)-5-(6-amino-9H-purin-9-yl)-4-hydroxy-2-({[(sulfonatooxy)phosphinato]oxy}methyl)oxolan-3-yl phosphate + keratan sulfate II biosynthesis, precursor 10 → H+ + adenosine 3',5'-bismonophosphate(4-) + keratan sulfate II (core 4-linked) in the Golgi apparatus. galactose/N-acetylglucosamine 6-O-sulfotransferase, Golgi apparatus, encoded by (100774066) or (100758880).
- {[galactosyl-(1,4)-N-Acetyl-glucosaminyl-(1,2)-mannosyl-(1,3)-],[N-acetyl-glucosaminyl-(1,2)-mannosyl-(1,6)-]mannosyl-(1,4)-N-acetyl-glucosaminyl-(1,4)-[fucosyl-(1,6)]-N-acetyl-glucosaminyl}asparagine + CMP-N-acetyl-beta-neuraminate(2-) → H+ + CMP + keratan sulfate I biosynthesis, precursor 1 in the Golgi apparatus. beta-galactoside alpha-2,3-sialyltransferase (complex N-glycan), encoded by 100689187.
- UDP-N-acetyl-alpha-D-glucosamine(2-) + keratan sulfate I biosynthesis, precursor 1 → H+ + UDP + keratan sulfate I biosynthesis, precursor 2 in the Golgi apparatus. N-acetyllactosaminide beta-1,3-N-acetylglucosaminyltransferase, Golgi apparatus, encoded by (100766691) or (100769077) or (100762253) or (100760456) or (100751193) or (100773213) or (103161689) or (103160327).
- UDP-D-galactose(2-) + keratan sulfate I biosynthesis, precursor 2 → H+ + UDP + keratan sulfate I biosynthesis, precursor 3 in the Golgi apparatus. beta-N-acetylglucosaminylglycopeptide beta-1,4-galactosyltransferase, Golgi, encoded by (100689347) or (100689430) or (100689346) or (100689434).
- UDP-N-acetyl-alpha-D-glucosamine(2-) + keratan sulfate I biosynthesis, precursor 3 → H+ + UDP + keratan sulfate I biosynthesis, precursor 4 in the Golgi apparatus. N-acetyllactosaminide beta-1,3-N-acetylglucosaminyltransferase, Golgi apparatus, encoded by (100766691) or (100769077) or (100762253) or (100760456) or (100751193) or (100773213) or (103161689) or (103160327).
- 3'-Phosphoadenosine 5'-phosphosulfate; (2R,3S,4R,5R)-5-(6-amino-9H-purin-9-yl)-4-hydroxy-2-({[(sulfonatooxy)phosphinato]oxy}methyl)oxolan-3-yl phosphate + keratan sulfate I biosynthesis, precursor 4 → H+ + adenosine 3',5'-bismonophosphate(4-) + keratan sulfate I biosynthesis, precursor 5 in the Golgi apparatus. galactose/N-acetylglucosamine 6-O-sulfotransferase, Golgi apparatus, encoded by (100767419) or (100759418) or (100770004) or (100770004).
- UDP-D-galactose(2-) + keratan sulfate I biosynthesis, precursor 5 → H+ + UDP + keratan sulfate I biosynthesis, precursor 6 in the Golgi apparatus. beta-N-acetylglucosaminylglycopeptide beta-1,4-galactosyltransferase, Golgi, encoded by (100689347) or (100689430) or (100689346) or (100689434).
- UDP-N-acetyl-alpha-D-glucosamine(2-) + keratan sulfate I biosynthesis, precursor 6 → H+ + UDP + keratan sulfate I biosynthesis, precursor 7 in the Golgi apparatus. N-acetyllactosaminide beta-1,3-N-acetylglucosaminyltransferase, Golgi apparatus, encoded by (100766691) or (100769077) or (100762253) or (100760456) or (100751193) or (100773213) or (103161689) or (103160327).
- 3'-Phosphoadenosine 5'-phosphosulfate; (2R,3S,4R,5R)-5-(6-amino-9H-purin-9-yl)-4-hydroxy-2-({[(sulfonatooxy)phosphinato]oxy}methyl)oxolan-3-yl phosphate + keratan sulfate I biosynthesis, precursor 7 → H+ + adenosine 3',5'-bismonophosphate(4-) + keratan sulfate I biosynthesis, precursor 8 in the Golgi apparatus. galactose/N-acetylglucosamine 6-O-sulfotransferase, Golgi apparatus, encoded by (100767419) or (100759418) or (100770004) or (100770004).
- UDP-D-galactose(2-) + keratan sulfate I biosynthesis, precursor 8 → H+ + UDP + keratan sulfate I biosynthesis, precursor 9 in the Golgi apparatus. beta-N-acetylglucosaminylglycopeptide beta-1,4-galactosyltransferase, Golgi, encoded by (100689347) or (100689430) or (100689346) or (100689434).
- UDP-N-acetyl-alpha-D-glucosamine(2-) + keratan sulfate I biosynthesis, precursor 9 → H+ + UDP + keratan sulfate I biosynthesis, precursor 10 in the Golgi apparatus. N-acetyllactosaminide beta-1,3-N-acetylglucosaminyltransferase, Golgi apparatus, encoded by (100766691) or (100769077) or (100762253) or (100760456) or (100751193) or (100773213) or (103161689) or (103160327).
- 3'-Phosphoadenosine 5'-phosphosulfate; (2R,3S,4R,5R)-5-(6-amino-9H-purin-9-yl)-4-hydroxy-2-({[(sulfonatooxy)phosphinato]oxy}methyl)oxolan-3-yl phosphate + keratan sulfate I biosynthesis, precursor 10 → H+ + adenosine 3',5'-bismonophosphate(4-) + keratan sulfate I biosynthesis, precursor 11 in the Golgi apparatus. galactose/N-acetylglucosamine 6-O-sulfotransferase, Golgi apparatus, encoded by (100767419) or (100759418) or (100770004) or (100770004).
- UDP-D-galactose(2-) + keratan sulfate I biosynthesis, precursor 11 → H+ + UDP + keratan sulfate I biosynthesis, precursor 12 in the Golgi apparatus. beta-N-acetylglucosaminylglycopeptide beta-1,4-galactosyltransferase, Golgi, encoded by (100689347) or (100689430) or (100689346) or (100689434).
- UDP-N-acetyl-alpha-D-glucosamine(2-) + keratan sulfate I biosynthesis, precursor 12 → H+ + UDP + keratan sulfate I biosynthesis, precursor 13 in the Golgi apparatus. N-acetyllactosaminide beta-1,3-N-acetylglucosaminyltransferase, Golgi apparatus, encoded by (100766691) or (100769077) or (100762253) or (100760456) or (100751193) or (100773213) or (103161689) or (103160327).
- 3'-Phosphoadenosine 5'-phosphosulfate; (2R,3S,4R,5R)-5-(6-amino-9H-purin-9-yl)-4-hydroxy-2-({[(sulfonatooxy)phosphinato]oxy}methyl)oxolan-3-yl phosphate + keratan sulfate I biosynthesis, precursor 13 → H+ + adenosine 3',5'-bismonophosphate(4-) + keratan sulfate I biosynthesis, precursor 14 in the Golgi apparatus. galactose/N-acetylglucosamine 6-O-sulfotransferase, Golgi apparatus, encoded by (100767419) or (100759418) or (100770004) or (100770004).
- UDP-D-galactose(2-) + keratan sulfate I biosynthesis, precursor 14 → H+ + UDP + keratan sulfate I biosynthesis, precursor 15 in the Golgi apparatus. beta-N-acetylglucosaminylglycopeptide beta-1,4-galactosyltransferase, Golgi, encoded by (100689347) or (100689430) or (100689346) or (100689434).
- UDP-N-acetyl-alpha-D-glucosamine(2-) + keratan sulfate I biosynthesis, precursor 15 → H+ + UDP + keratan sulfate I biosynthesis, precursor 16 in the Golgi apparatus. N-acetyllactosaminide beta-1,3-N-acetylglucosaminyltransferase, Golgi apparatus, encoded by (100766691) or (100769077) or (100762253) or (100760456) or (100751193) or (100773213) or (103161689) or (103160327).
- 3'-Phosphoadenosine 5'-phosphosulfate; (2R,3S,4R,5R)-5-(6-amino-9H-purin-9-yl)-4-hydroxy-2-({[(sulfonatooxy)phosphinato]oxy}methyl)oxolan-3-yl phosphate + keratan sulfate I biosynthesis, precursor 16 → H+ + adenosine 3',5'-bismonophosphate(4-) + keratan sulfate I biosynthesis, precursor 17 in the Golgi apparatus. galactose/N-acetylglucosamine 6-O-sulfotransferase, Golgi apparatus, encoded by (100767419) or (100759418) or (100770004) or (100770004).
- UDP-D-galactose(2-) + keratan sulfate I biosynthesis, precursor 17 → H+ + UDP + keratan sulfate I biosynthesis, precursor 18 in the Golgi apparatus. beta-N-acetylglucosaminylglycopeptide beta-1,4-galactosyltransferase, Golgi, encoded by (100689347) or (100689430) or (100689346) or (100689434).
- UDP-N-acetyl-alpha-D-glucosamine(2-) + keratan sulfate I biosynthesis, precursor 18 → H+ + UDP + keratan sulfate I biosynthesis, precursor 19 in the Golgi apparatus. N-acetyllactosaminide beta-1,3-N-acetylglucosaminyltransferase, Golgi apparatus, encoded by (100766691) or (100769077) or (100762253) or (100760456) or (100751193) or (100773213) or (103161689) or (103160327).
- 3'-Phosphoadenosine 5'-phosphosulfate; (2R,3S,4R,5R)-5-(6-amino-9H-purin-9-yl)-4-hydroxy-2-({[(sulfonatooxy)phosphinato]oxy}methyl)oxolan-3-yl phosphate + keratan sulfate I biosynthesis, precursor 19 → H+ + adenosine 3',5'-bismonophosphate(4-) + keratan sulfate I biosynthesis, precursor 20 in the Golgi apparatus. galactose/N-acetylglucosamine 6-O-sulfotransferase, Golgi apparatus, encoded by (100767419) or (100759418) or (100770004) or (100770004).
- UDP-D-galactose(2-) + keratan sulfate I biosynthesis, precursor 20 → H+ + UDP + keratan sulfate I biosynthesis, precursor 21 in the Golgi apparatus. beta-N-acetylglucosaminylglycopeptide beta-1,4-galactosyltransferase, Golgi, encoded by (100689347) or (100689430) or (100689346) or (100689434).
- UDP-N-acetyl-alpha-D-glucosamine(2-) + keratan sulfate I biosynthesis, precursor 21 → H+ + UDP + keratan sulfate I biosynthesis, precursor 22 in the Golgi apparatus. N-acetyllactosaminide beta-1,3-N-acetylglucosaminyltransferase, Golgi apparatus, encoded by (100766691) or (100769077) or (100762253) or (100760456) or (100751193) or (100773213) or (103161689) or (103160327).
- 3'-Phosphoadenosine 5'-phosphosulfate; (2R,3S,4R,5R)-5-(6-amino-9H-purin-9-yl)-4-hydroxy-2-({[(sulfonatooxy)phosphinato]oxy}methyl)oxolan-3-yl phosphate + keratan sulfate I biosynthesis, precursor 22 → H+ + adenosine 3',5'-bismonophosphate(4-) + keratan sulfate I biosynthesis, precursor 23 in the Golgi apparatus. galactose/N-acetylglucosamine 6-O-sulfotransferase, Golgi apparatus, encoded by (100767419) or (100759418) or (100770004) or (100770004).
- UDP-D-galactose(2-) + keratan sulfate I biosynthesis, precursor 23 → H+ + UDP + keratan sulfate I biosynthesis, precursor 24 in the Golgi apparatus. beta-N-acetylglucosaminylglycopeptide beta-1,4-galactosyltransferase, Golgi, encoded by (100689347) or (100689430) or (100689346) or (100689434).
- UDP-N-acetyl-alpha-D-glucosamine(2-) + keratan sulfate I biosynthesis, precursor 24 → H+ + UDP + keratan sulfate I biosynthesis, precursor 25 in the Golgi apparatus. N-acetyllactosaminide beta-1,3-N-acetylglucosaminyltransferase, Golgi apparatus, encoded by (100766691) or (100769077) or (100762253) or (100760456) or (100751193) or (100773213) or (103161689) or (103160327).
- 3'-Phosphoadenosine 5'-phosphosulfate; (2R,3S,4R,5R)-5-(6-amino-9H-purin-9-yl)-4-hydroxy-2-({[(sulfonatooxy)phosphinato]oxy}methyl)oxolan-3-yl phosphate + keratan sulfate I biosynthesis, precursor 25 → H+ + adenosine 3',5'-bismonophosphate(4-) + keratan sulfate I biosynthesis, precursor 26 in the Golgi apparatus. galactose/N-acetylglucosamine 6-O-sulfotransferase, Golgi apparatus, encoded by (100767419) or (100759418) or (100770004) or (100770004).
- UDP-D-galactose(2-) + keratan sulfate I biosynthesis, precursor 26 → H+ + UDP + keratan sulfate I biosynthesis, precursor 27 in the Golgi apparatus. beta-N-acetylglucosaminylglycopeptide beta-1,4-galactosyltransferase, Golgi, encoded by (100689347) or (100689430) or (100689346) or (100689434).
- UDP-N-acetyl-alpha-D-glucosamine(2-) + keratan sulfate I biosynthesis, precursor 27 → H+ + UDP + keratan sulfate I biosynthesis, precursor 28 in the Golgi apparatus. N-acetyllactosaminide beta-1,3-N-acetylglucosaminyltransferase, Golgi apparatus, encoded by (100766691) or (100769077) or (100762253) or (100760456) or (100751193) or (100773213) or (103161689) or (103160327).
- 3'-Phosphoadenosine 5'-phosphosulfate; (2R,3S,4R,5R)-5-(6-amino-9H-purin-9-yl)-4-hydroxy-2-({[(sulfonatooxy)phosphinato]oxy}methyl)oxolan-3-yl phosphate + keratan sulfate I biosynthesis, precursor 28 → H+ + adenosine 3',5'-bismonophosphate(4-) + keratan sulfate I biosynthesis, precursor 29 in the Golgi apparatus. galactose/N-acetylglucosamine 6-O-sulfotransferase, Golgi apparatus, encoded by (100767419) or (100759418) or (100770004) or (100770004).
- UDP-D-galactose(2-) + keratan sulfate I biosynthesis, precursor 29 → H+ + UDP + keratan sulfate I biosynthesis, precursor 30 in the Golgi apparatus. beta-N-acetylglucosaminylglycopeptide beta-1,4-galactosyltransferase, Golgi, encoded by (100689347) or (100689430) or (100689346) or (100689434).
- UDP-N-acetyl-alpha-D-glucosamine(2-) + keratan sulfate I biosynthesis, precursor 30 → H+ + UDP + keratan sulfate I biosynthesis, precursor 31 in the Golgi apparatus. N-acetyllactosaminide beta-1,3-N-acetylglucosaminyltransferase, Golgi apparatus, encoded by (100766691) or (100769077) or (100762253) or (100760456) or (100751193) or (100773213) or (103161689) or (103160327).
- 3'-Phosphoadenosine 5'-phosphosulfate; (2R,3S,4R,5R)-5-(6-amino-9H-purin-9-yl)-4-hydroxy-2-({[(sulfonatooxy)phosphinato]oxy}methyl)oxolan-3-yl phosphate + keratan sulfate I biosynthesis, precursor 31 → H+ + adenosine 3',5'-bismonophosphate(4-) + keratan sulfate I biosynthesis, precursor 32 in the Golgi apparatus. galactose/N-acetylglucosamine 6-O-sulfotransferase, Golgi apparatus, encoded by (100767419) or (100759418) or (100770004) or (100770004).
- UDP-D-galactose(2-) + keratan sulfate I biosynthesis, precursor 32 → H+ + UDP + keratan sulfate I biosynthesis, precursor 33 in the Golgi apparatus. beta-N-acetylglucosaminylglycopeptide beta-1,4-galactosyltransferase, Golgi, encoded by (100689347) or (100689430) or (100689346) or (100689434).
- UDP-N-acetyl-alpha-D-glucosamine(2-) + keratan sulfate I biosynthesis, precursor 33 → H+ + UDP + keratan sulfate I biosynthesis, precursor 34 in the Golgi apparatus. N-acetyllactosaminide beta-1,3-N-acetylglucosaminyltransferase, Golgi apparatus, encoded by (100766691) or (100769077) or (100762253) or (100760456) or (100751193) or (100773213) or (103161689) or (103160327).
- 3'-Phosphoadenosine 5'-phosphosulfate; (2R,3S,4R,5R)-5-(6-amino-9H-purin-9-yl)-4-hydroxy-2-({[(sulfonatooxy)phosphinato]oxy}methyl)oxolan-3-yl phosphate + keratan sulfate I biosynthesis, precursor 34 → H+ + adenosine 3',5'-bismonophosphate(4-) + keratan sulfate I biosynthesis, precursor 35 in the Golgi apparatus. galactose/N-acetylglucosamine 6-O-sulfotransferase, Golgi apparatus, encoded by (100767419) or (100759418) or (100770004) or (100770004).
- UDP-D-galactose(2-) + keratan sulfate I biosynthesis, precursor 35 → H+ + UDP + keratan sulfate I biosynthesis, precursor 36 in the Golgi apparatus. beta-N-acetylglucosaminylglycopeptide beta-1,4-galactosyltransferase, Golgi, encoded by (100689347) or (100689430) or (100689346) or (100689434).
- 3'-Phosphoadenosine 5'-phosphosulfate; (2R,3S,4R,5R)-5-(6-amino-9H-purin-9-yl)-4-hydroxy-2-({[(sulfonatooxy)phosphinato]oxy}methyl)oxolan-3-yl phosphate + keratan sulfate I biosynthesis, precursor 36 → H+ + adenosine 3',5'-bismonophosphate(4-) + keratan sulfate I in the Golgi apparatus. galactose/N-acetylglucosamine 6-O-sulfotransferase, Golgi apparatus, encoded by (100774066) or (100758880).